One subsystem of AGORA2 Staphylococcus aureus PPUKM 775 2009, a genome-scale metabolic model of Staphylococcus aureus PPUKM 775 2009, version 2.01: 20 reactions and 22 genes.

reaction | equation | compartment | EC | gene rule | PMID
Methyltransferase | 5 Methyltetrahydropteroyltri L glutamate + S-Adenosyl-L-homocysteine + proton ⇌ S-Adenosyl-L-methionine + Tetrahydropteroyltri L glutamate | cytosol | 2.1.1.- | C769_RS0101915 | -
Adenosylhomocysteinase | S-Adenosyl-L-homocysteine + Water ⇌ Adenosine + L-homocysteine | cytosol | 3.3.1.1 | - | -
Cystathionine Beta-Synthase | L-homocysteine + L-serine → L-cystathionine + Water | cytosol | 4.2.1.22 | 1235278.3.507_8.peg or 1235278.3.566_5.peg | -
Cystathionine G-Lyase | L-cystathionine + Water → 2-Oxobutanoate + L-cysteine + Ammonium | cytosol | 4.4.1.1 | C769_RS0102440 | -
O-succinylhomoserine lyase (elimination), reversible | Water + O-Succinyl-L-homoserine ⇌ 2-Oxobutanoate + proton + Ammonium + Succinate | cytosol | 4.2.99.9 | C769_RS0101930 | -
O-succinylhomoserine lyase reversible | L-cysteine + O-Succinyl-L-homoserine ⇌ L-cystathionine + proton + Succinate | cytosol | 4.2.99.9 | C769_RS0101930 | -
cystathionine b-lyase | L-cystathionine + Water → L-homocysteine + Ammonium + Pyruvate | cytosol | 4.4.1.8 | 1235278.3.396_18.peg | -
Methionine Synthase | 5-Methyltetrahydrofolate + L-homocysteine → proton + L-methionine + 5,6,7,8-Tetrahydrofolate | cytosol | 2.1.1.13 | - | -
Methionine Adenosyltransferase | ATP + Water + L-methionine → S-Adenosyl-L-methionine + hydrogenphosphate + Diphosphate | cytosol | 2.5.1.6 | C769_RS0108645 | -
L-methionine-S-oxide reductase, reversible | L-Methionine Sulfoxide + Reduced thioredoxin ⇌ Water + L-methionine + Oxidized thioredoxin | cytosol | 1.8.4.13, 1.8.4.14 | C769_RS0106605 or C769_RS0114220 | -
cysteine synthase (Thiosulfate) | O-Acetyl-L-serine + Reduced thioredoxin + thiosulfate(2-) ⇌ Acetate + L-cysteine + proton + Sulfite + Oxidized thioredoxin | cytosol | 2.5.1.47 | C769_RS0102710 or C769_RS0100535 | -
Cysteine Desulfhydrase | L-cysteine + Water → Hydrogen sulfide + Ammonium + Pyruvate | cytosol | 4.4.1.1 | C769_RS0102440 or C769_RS0101925 | -
cysteine synthase | O-Acetyl-L-serine + Hydrogen sulfide → Acetate + L-cysteine + proton | cytosol | 2.5.1.47 | 1235278.3.507_8.peg or 1235278.3.566_5.peg | -
O-Acetyl-L-homoserine succinate-lyase (adding cysteine) | O-Acetyl-L-homoserine + L-cysteine → Acetate + L-cystathionine + proton | cytosol | 2.5.1.48 | 1235278.3.397.peg | -
5 methyltetrahydropteroyltriglutamate homocysteine S methyltransferase | 5 Methyltetrahydropteroyltri L glutamate + L-homocysteine → L-methionine + Tetrahydropteroyltri L glutamate | cytosol | 2.1.1.14 | 1235278.3.394_18.peg | -
S-adenosylhomocysteine nucleosidase reversible | S-Adenosyl-L-homocysteine + Water ⇌ Adenine + S-Ribosyl-L-homocysteine | cytosol | 3.2.2.9 | C769_RS0107700 and C769_RS0107700 | -
S-ribosylhomocysteine cleavage enzyme | S-Ribosyl-L-homocysteine → 4,5-dihydroxy-2,3-pentanedione + L-homocysteine | cytosol | 4.4.1.21 | C769_RS0111540 | -
homoserine O-trans-acetylase | Acetyl-CoA + L-homoserine ⇌ O-Acetyl-L-homoserine + Coenzyme A | cytosol | 2.3.1.31 | 1235278.3.19.peg | -
Serine acetyltransferase (EC 2.3.1.30) | Acetyl-CoA + L-serine → O-Acetyl-L-serine + Coenzyme A | cytosol | 2.3.1.30 | 1235278.3.1326_3.peg or 1235278.3.582_1.peg or 1235278.3.583_1.peg | -
L-Serine Ammonia-Lyase Ec:4.3.1.17 | L-serine → Ammonium + Pyruvate | cytosol | 4.3.1.17 | C769_RS0113465 and C769_RS0113470 | -

Genes: C769_RS0101915, C769_RS0107700, C769_RS0102440, C769_RS0101925, 1235278.3.507_8.peg, 1235278.3.566_5.peg, C769_RS0102710, C769_RS0100535, 1235278.3.396_18.peg, 1235278.3.19.peg, C769_RS0108645, 1235278.3.397.peg, C769_RS0106605, C769_RS0114220, 1235278.3.394_18.peg, C769_RS0111540, 1235278.3.1326_3.peg, 1235278.3.582_1.peg, 1235278.3.583_1.peg, C769_RS0101930, C769_RS0113465, C769_RS0113470

Subsystem: Methionine and cysteine metabolism